One subsystem of Lactobacillus mali strain ATCC 27304 (Tjmoutinho/Lactobacillus), a genome-scale metabolic model of Liquorilactobacillus mali: 8 reactions and 8 genes.
The model file names no subsystems; reactions are grouped by the subsystem or pathway that their identifiers have in BiGG, VMH, KEGG or MetaCyc, so a group may be only a fragment of its pathway.

1. UTP:D-Tagatose 6-phosphate 1-phosphotransferase, EC 2.7.1.11
   UTP + D-Tagatose 6-phosphate <-> UDP + H+ + D-Tagatose 1,6-biphosphate  (cytosol)
   Genes: 1618_._3_._peg_._1612

2. CTP:D-Tagatose 6-phosphate 1-phosphotransferase, EC 2.7.1.11
   CTP + D-Tagatose 6-phosphate <-> H+ + CDP + D-Tagatose 1,6-biphosphate  (cytosol)
   Genes: 1618_._3_._peg_._1612

3. ATP:D-tagatose-6-phosphate 1-phosphotransferase, EC 2.7.1.11, 2.7.1.144, 2.7.1.56
   ATP + D-Tagatose 6-phosphate <-> ADP + H+ + D-Tagatose 1,6-biphosphate  (cytosol)
   Genes: 1618_._3_._peg_._1237 or 1618_._3_._peg_._2371 or 1618_._3_._peg_._1612

4. ITP:D-Tagatose 6-phosphate 1-phosphotransferase, EC 2.7.1.11
   ITP + D-Tagatose 6-phosphate <-> H+ + IDP + D-Tagatose 1,6-biphosphate  (cytosol)
   Genes: 1618_._3_._peg_._1612

5. D-tagatose 1,6-bisphosphate D-glyceraldehyde-3-phosphate-lyase (glycerone-phosphate-forming), EC 4.1.2.40
   D-Tagatose 1,6-biphosphate <-> Glycerone-phosphate + Glyceraldehyde3-phosphate  (cytosol)
   Genes: 1618_._3_._peg_._821

6. D-Galactonate hydro-lyase, EC 4.2.1.6
   D-Galactonate -> H2O + 2-Dehydro-3-deoxy-D-galactonate  (cytosol)
   Genes: 1618_._3_._peg_._1329 or 1618_._3_._peg_._1329

7. UDPglucose 4-epimerase, EC 5.1.3.2
   UDP-glucose <-> UDP-galactose  (cytosol)
   Genes: 1618_._3_._peg_._1257 or 1618_._3_._peg_._429

8. UDP-D-galactopyranose furanomutase, EC 5.4.99.9
   UDP-galactose <-> UDP-D-galacto-1,4-furanose  (cytosol)
   Genes: 1618_._3_._peg_._1246

Genes: 1618_._3_._peg_._1612, 1618_._3_._peg_._1237, 1618_._3_._peg_._2371, 1618_._3_._peg_._1329, 1618_._3_._peg_._1257, 1618_._3_._peg_._429, 1618_._3_._peg_._821, 1618_._3_._peg_._1246

Subsystem: Galactose metabolism